Tetrahydrobiopterin metabolism in Campylobacter jejuni subsp jejuni 1854
Subsystem of AGORA2 Campylobacter jejuni subsp jejuni 1854, a genome-scale metabolic model of Campylobacter jejuni subsp jejuni 1854, version 2.01. It holds 3 reactions and 3 genes.

1. 6, 7-Dihydropteridine Reductase, EC 1.5.1.34
   6,7-dihydrobiopterin + H+ + NADH => NAD+ + 5,6,7,8-tetrahydrobiopterin  (cytosol)
   Genes: CJE77_RS06265 or CJE77_RS06260
   MetaNetX MNXR97436

2. GTP Cyclohydrolase I, EC 3.5.4.16
   GTP + H2O => 7,8-dihydroneopterin 3-triphosphate(4-) + Formate + H+  (cytosol)
   Genes: 889233.3.894_1.peg
   Rhea 17476; KEGG R00424; MetaNetX MNXR100453

3. NADPH:6, 7-Dihydropteridine Oxidoreductase Ec:1.5.1.34
   6,7-dihydrobiopterin + H+ + NADPH => NADP+ + 5,6,7,8-tetrahydrobiopterin  (cytosol)
   Genes: CJE77_RS06265 or CJE77_RS06260
   MetaNetX MNXR105334

Genes: CJE77_RS06265, CJE77_RS06260, 889233.3.894_1.peg